One subsystem of NM10 (wtscott31/megasphaera-mjr8396c-gem), a genome-scale metabolic model of an organism or community that the file does not name: 7 reactions and 1 gene.

reaction | equation | compartment | EC | gene rule | PMID
citrate hydroxymutase | Citrate <=> Isocitrate | cytosol | 4.2.1.3 | APHY01000005_1_10 | -
isocitrate hydro-lyase (cis-aconitate-forming) | Isocitrate <=> H2O + cis-Aconitate | cytosol | 4.2.1.3 | APHY01000005_1_10 | -
citrate hydro-lyase (cis-aconitate-forming) | Citrate <=> H2O + cis-Aconitate | cytosol | 4.2.1.3 | APHY01000005_1_10 | -
isocitrate hydro-lyase (cis-aconitate-forming) | D-threo-Isocitric acid <=> H2O + cis-Aconitate | cytosol | 4.2.1.3 | APHY01000005_1_10 | -
isocitrate hydro-lyase (cis-aconitate-forming) | D-erythro-Isocitric acid <=> H2O + cis-Aconitate | cytosol | 4.2.1.3 | APHY01000005_1_10 | -
citrate hydroxymutase | Citrate <=> D-threo-Isocitric acid | cytosol | 4.2.1.3 | APHY01000005_1_10 | -
citrate hydroxymutase | Citrate <=> D-erythro-Isocitric acid | cytosol | 4.2.1.3 | APHY01000005_1_10 | -

Subsystem: glyoxylate cycle